Insulin resistance - Pteropus vampyrus (Indian flying fox)
KEGG pathway pgig04931
Organism: Pteropus vampyrus (Indian flying fox) (Eukaryotes > Animals > Mammals > Chiroptera)
Projected from a reference pathway through KEGG orthologs, so not all of it need apply to this organism.
Class: Human Diseases > Endocrine and metabolic disease

Interactions and regulation (reference wiring, genes placed by orthology)
  Key: -> activation, -| inhibition, => induced expression, =| repressed expression, --- binding, -+- dissociation, ..> indirect effect, -/- lost interaction, ... state change.
  PTPN1 group (PTPN1, PTPN11, PTPRF, 120614076 [PTPN11]) -| INSR
  PTPN1 group -| IRS1 (dephosphorylation)
  INSR -> IRS1 (phosphorylation)
  IRS1 -> PIK3CB group (PIK3CB, PIK3CD, PIK3CA, PIK3R2, PIK3R1, 120620206 [PIK3R1_2_3])
  PIK3CB group -> PRKCZ
  INS -> RPS6KA3 group (RPS6KA3, RPS6KA1, RPS6KA6, RPS6KA2) (indirect effect)
  INS -> INSR
  RPS6KA3 group -> PPP1CA group (PPP1CA, PPP1CC, PPP1CB, PPP1R3B, PPP1R3E, PPP1R3A, PPP1R3D, PPP1R3C) (phosphorylation)
  PPP1CA group -> GYS1/GYS2 (dephosphorylation)
  GYS1/GYS2 -> Starch
  PRKCB -| INSR (phosphorylation)
  MTOR -> RPS6KB2/RPS6KB1 (phosphorylation)
  RPS6KB2/RPS6KB1 -| IRS1 (phosphorylation)
  GSK3B -| GYS1/GYS2 (phosphorylation)
  TRIB3 -| AKT2/AKT1/AKT3
  PRKAA1 group (PRKAA1, PRKAA2, PRKAB2, PRKAB1, PRKAG3, PRKAG2, PRKAG1) -| ACACB (phosphorylation)
  Malonyl-CoA -| CPT1B
  N-Acylsphingosine -> PRKCQ/PRKCB/PRKCD; PTPA
  PRKCQ/PRKCB/PRKCD -| IRS1 (phosphorylation)
  PTPA -| AKT2/AKT1/AKT3 (dephosphorylation)
  INS -> NR1H3/NR1H2; SREBF1 (indirect effect)
  INSR -> IRS2 (phosphorylation)
  IRS1 -> PIK3CB group
  IRS2 -> PIK3CB group
  NR1H3/NR1H2 -> SREBF1 (indirect effect)
  SREBF1 => ACACB
  PPP1CA group -| PYGB/PYGM/PYGL (dephosphorylation, indirect effect)
  PYGB/PYGM/PYGL -> D-Glucose (indirect effect)
  D-Fructose ..> PPARGC1B
  D-Fructose -> MLXIPL/MLX/120616057 [MLX] (indirect effect)
  PPARGC1B -> SREBF1; MLXIPL/MLX/120616057 [MLX]
  MLXIPL/MLX/120616057 [MLX] => ACACB
  D-Glucose ..> PTPA
  PTPA -> MLXIPL/MLX/120616057 [MLX] (dephosphorylation)
  PPARGC1A -> PPARA
  PPARA -> TRIB3
  FOXO1 => PCK1/PCK2; G6PC3/G6PC2/G6PC1
  G6PC3/G6PC2/G6PC1 -> D-Glucose (indirect effect)
  PCK1/PCK2 -> D-Glucose (indirect effect)
  Malonyl-CoA -| CPT1A
  Diacylglycerol -> PRKCE; IKBKB
  PRKCE -> MAPK10/MAPK8/MAPK9
  PRKCE -| INSR (phosphorylation)
  MAPK10/MAPK8/MAPK9 -| IRS2 (phosphorylation)
  INSR -> OGT (phosphorylation)
  IRS1 -> PIK3CB group (phosphorylation)
  PIK3CB group -> Phosphatidylinositol-3,4,5-trisphosphate
  Phosphatidylinositol-3,4,5-trisphosphate -> PDPK1
  PDPK1 -> AKT2/AKT1/AKT3 (phosphorylation)
  AKT2/AKT1/AKT3 -> NOS3 (phosphorylation)
  AKT2/AKT1/AKT3 -| GSK3B; FOXO1 (phosphorylation)
  NOS3 -> Nitric oxide
  GYS1/GYS2 glycosylates OGT
  GYS1/GYS2 -> (Gal)3 (GlcNAc)4 (Man)3
  OGT -| IRS1; PIK3CB group; PDPK1; AKT2/AKT1/AKT3 (glycosylation)
  OGT glycosylates NOS3, GSK3B, NR1H3/NR1H2 and MLXIPL/MLX/120616057 [MLX]
  PTEN -| Phosphatidylinositol-3,4,5-trisphosphate (dephosphorylation)
  OGA -| OGT (indirect effect)
  IL6 -> STAT3 (indirect effect)
  STAT3 => SOCS3
  SOCS3 -| IRS1 (indirect effect)
  Nitric oxide -| IRS1
  TNF -> TNFRSF1A
  TNFRSF1A -> MAPK10/MAPK8/MAPK9; IKBKB (indirect effect)
  IKBKB phosphorylates NFKBIA
  IKBKB -| IRS1 (phosphorylation)
  NFKBIA -+- NFKB1/RELA
  NFKB1/RELA -> NOS3 (indirect effect)
  NFKB1/RELA => IL6; TNF
  NOS3 -> Nitric oxide (indirect effect)
  MAPK10/MAPK8/MAPK9 -| IRS1 (phosphorylation)
  SOCS3 ..> SREBF1
  SOCS3 -| IRS1; IRS2
  SREBF1 -| IRS2 (indirect effect)
  IKBKB -| IRS2 (phosphorylation)
  OGT glycosylates CRTC2 and FOXO1
  CRTC2 -> CREB1 group (CREB1, CREB3L4, CREB3L2, CREB3L1, CREB3, CREB3L3, CREB5)
  CREB1 group -> PPARGC1A (indirect effect)
  PPARGC1A -> OGT

Genes
  PYGB (120586970): glycogen phosphorylase, brain form [K00688; EC 2.4.1.1]
  PYGM (120600705): glycogen phosphorylase, muscle form [K00688; EC 2.4.1.1]
  PYGL (120604438): glycogen phosphorylase, liver form [K00688; EC 2.4.1.1]
  GYS1 (120606948): glycogen [starch] synthase, muscle [K00693; EC 2.4.1.11]
  GYS2 (120618372): glycogen [starch] synthase, liver [K00693; EC 2.4.1.11]
  GFPT1 (120594438): glutamine--fructose-6-phosphate aminotransferase [isomerizing] 1 isoform X1 [K00820; EC 2.6.1.16]
  GFPT2 (120616612): glutamine--fructose-6-phosphate aminotransferase [isomerizing] 2 [K00820; EC 2.6.1.16]
  PIK3CB (120582132): phosphatidylinositol 4,5-bisphosphate 3-kinase catalytic subunit beta isoform isoform X1 [K00922; EC 2.7.1.153]
  PIK3CD (120585845): LOW QUALITY PROTEIN: phosphatidylinositol 4,5-bisphosphate 3-kinase catalytic subunit delta isoform [K00922; EC 2.7.1.153]
  PIK3CA (120596984): LOW QUALITY PROTEIN: phosphatidylinositol 4,5-bisphosphate 3-kinase catalytic subunit alpha isoform [K00922; EC 2.7.1.153]
  G6PC3 (120589204): glucose-6-phosphatase 3 isoform X1 [K01084; EC 3.1.3.9]
  G6PC2 (120596847): glucose-6-phosphatase 2 isoform X1 [K01084; EC 3.1.3.9]
  G6PC1 (120611062): glucose-6-phosphatase [K01084; EC 3.1.3.9]
  PTEN (120609356): phosphatidylinositol 3,4,5-trisphosphate 3-phosphatase and dual-specificity protein phosphatase PTEN isoform X1 [K01110; EC 3.1.3.16, 3.1.3.48, 3.1.3.67]
  PCK1 (120603862): phosphoenolpyruvate carboxykinase, cytosolic [GTP] [K01596; EC 4.1.1.32]
  PCK2 (120608500): phosphoenolpyruvate carboxykinase [GTP], mitochondrial [K01596; EC 4.1.1.32]
  ACACB (120601871): acetyl-CoA carboxylase 2 isoform X1 [K01946; EC 6.4.1.2, 6.3.4.14, 2.1.3.15]
  NFKB1 (120591230): nuclear factor NF-kappa-B p105 subunit isoform X1 [K02580]
  PIK3R2 (120606549): phosphatidylinositol 3-kinase regulatory subunit beta [K02649]
  PIK3R1 (120608247): phosphatidylinositol 3-kinase regulatory subunit alpha isoform X1 [K02649]
  120620206: phosphoinositide-3-kinase regulatory subunit alpha/beta/delta [K02649]
  GSK3B (120586669): glycogen synthase kinase-3 beta isoform X1 [K03083; EC 2.7.11.26]
  TNF (120618944): tumor necrosis factor [K03156]
  TNFRSF1A (120611633): tumor necrosis factor receptor superfamily member 1A [K03158]
  RPS6KA3 (120594292): ribosomal protein S6 kinase alpha-3 isoform X1 [K04373; EC 2.7.11.1]
  RPS6KA1 (120595986): ribosomal protein S6 kinase alpha-1 isoform X1 [K04373; EC 2.7.11.1]
  RPS6KA6 (120608284): ribosomal protein S6 kinase alpha-6 [K04373; EC 2.7.11.1]
  RPS6KA2 (120618267): ribosomal protein S6 kinase alpha-2 [K04373; EC 2.7.11.1]
  MAPK10 (120588349): mitogen-activated protein kinase 10 isoform X1 [K04440; EC 2.7.11.24]
  MAPK8 (120609636): mitogen-activated protein kinase 8 isoform X1 [K04440; EC 2.7.11.24]
  MAPK9 (120616614): mitogen-activated protein kinase 9 isoform X1 [K04440; EC 2.7.11.24]
  AKT2 (120595669): RAC-beta serine/threonine-protein kinase isoform X1 [K04456; EC 2.7.11.1]
  AKT1 (120613959): RAC-alpha serine/threonine-protein kinase isoform X1 [K04456; EC 2.7.11.1]
  AKT3 (120619079): RAC-gamma serine/threonine-protein kinase isoform X1 [K04456; EC 2.7.11.1]
  INS (120584612): insulin [K04526]
  INSR (120599285): insulin receptor isoform X1 [K04527; EC 2.7.10.1]
  RPS6KB2 (120584753): ribosomal protein S6 kinase beta-2 isoform X1 [K04688; EC 2.7.11.1]
  RPS6KB1 (120620825): ribosomal protein S6 kinase beta-1 isoform X1 [K04688; EC 2.7.11.1]
  STAT3 (120611101): signal transducer and activator of transcription 3 isoform X1 [K04692]
  SOCS3 (120600032): suppressor of cytokine signaling 3 [K04696]
  NFKBIA (120620765): NF-kappa-B inhibitor alpha [K04734]
  RELA (120584840): transcription factor p65 [K04735]
  IL6 (120602335): interleukin-6 isoform X1 [K05405]
  PTPRF (120619283): receptor-type tyrosine-protein phosphatase F isoform X1 [K05695; EC 3.1.3.48]
  PTPN1 (120603810): tyrosine-protein phosphatase non-receptor type 1 isoform X1 [K05696; EC 3.1.3.48]
  CREB1 (120587583): cyclic AMP-responsive element-binding protein 1 isoform X1 [K05870]
  PRKCD (120606307): protein kinase C delta type isoform X1 [K06068; EC 2.7.11.13]
  CD36 (120591746): platelet glycoprotein 4 [K06259]
  PPP1CA (120584763): serine/threonine-protein phosphatase PP1-alpha catalytic subunit [K06269; EC 3.1.3.16]
  PPP1CC (120616096): serine/threonine-protein phosphatase PP1-gamma catalytic subunit [K06269; EC 3.1.3.16]
  PPP1CB (120621819): serine/threonine-protein phosphatase PP1-beta catalytic subunit [K06269; EC 3.1.3.16]
  PDPK1 (120620273): 3-phosphoinositide-dependent protein kinase 1 isoform X1 [K06276; EC 2.7.11.1]
  IRS2 (120605338): insulin receptor substrate 2 isoform X1 [K07187]
  PPP1R3B (120589065): protein phosphatase 1 regulatory subunit 3B isoform X1 [K07189]
  PPP1R3E (120593612): protein phosphatase 1 regulatory subunit 3E [K07189]
  PPP1R3A (120601110): protein phosphatase 1 regulatory subunit 3A [K07189]
  PPP1R3D (120603895): protein phosphatase 1 regulatory subunit 3D [K07189]
  PPP1R3C (120609316): protein phosphatase 1 regulatory subunit 3C isoform X1 [K07189]
  SLC2A4 (120589639): solute carrier family 2, facilitated glucose transporter member 4 [K07191]
  SREBF1 (120589870): sterol regulatory element-binding protein 1 isoform X1 [K07197]
  PRKAA1 (120586161): 5'-AMP-activated protein kinase catalytic subunit alpha-1 isoform X1 [K07198; EC 2.7.11.31]
  PRKAA2 (120621730): 5'-AMP-activated protein kinase catalytic subunit alpha-2 isoform X1 [K07198; EC 2.7.11.31]
  PRKAB2 (120585136): 5'-AMP-activated protein kinase subunit beta-2 [K07199]
  PRKAB1 (120606777): 5'-AMP-activated protein kinase subunit beta-1 [K07199]
  PRKAG3 (120587666): 5'-AMP-activated protein kinase subunit gamma-3 isoform X1 [K07200]
  PRKAG2 (120601493): 5'-AMP-activated protein kinase subunit gamma-2 isoform X1 [K07200]
  PRKAG1 (120618205): 5'-AMP-activated protein kinase subunit gamma-1 isoform X1 [K07200]
  FOXO1 (120583890): forkhead box protein O1 [K07201]
  PPARGC1A (120582783): peroxisome proliferator-activated receptor gamma coactivator 1-alpha isoform X1 [K07202]
  MTOR (120585826): serine/threonine-protein kinase mTOR [K07203; EC 2.7.11.1]
  IKBKB (120595665): inhibitor of nuclear factor kappa-B kinase subunit beta isoform X1 [K07209; EC 2.7.11.10]
  PTPN11 (120606707): tyrosine-protein phosphatase non-receptor type 11 [K07293; EC 3.1.3.48]
  120614076: tyrosine-protein phosphatase non-receptor type 11-like isoform X1 [K07293; EC 3.1.3.48]
  PPARA (120602869): peroxisome proliferator-activated receptor alpha isoform X1 [K07294]
  SLC2A1 (120607180): solute carrier family 2, facilitated glucose transporter member 1 isoform X1 [K07299]
  SLC2A2 (120604383): solute carrier family 2, facilitated glucose transporter member 2 [K07593]
  NR1H2 (120615511): liver X receptor beta [K08535]
  NR1H3 (120607208): oxysterols receptor LXR-alpha [K08536]
  SLC27A4 (120601639): solute carrier family 27 (fatty acid transporter), member 1/4 [K08745; EC 6.2.1.-]
  SLC27A1 (120606529): solute carrier family 27 (fatty acid transporter), member 1/4 [K08745; EC 6.2.1.-]
  SLC27A2 (120623116): solute carrier family 27 (fatty acid transporter), member 2 [K08746; EC 6.2.1.-, 6.2.1.3]
  SLC27A5 (120607133): solute carrier family 27 (fatty acid transporter), member 5 [K08748; EC 6.2.1.7]
  SLC27A6 (120590765): solute carrier family 27 (fatty acid transporter), member 6 [K08749]
  CPT1A (120584729): LOW QUALITY PROTEIN: carnitine O-palmitoyltransferase 1, liver isoform [K08765; EC 2.3.1.21]
  SLC27A3 (120592190): solute carrier family 27 (fatty acid transporter), member 3 [K08772; EC 6.2.1.-]
  CREB5 (120602391): cyclic AMP-responsive element-binding protein 5 isoform X1 [K09047]
  CREB3L4 (120592160): cyclic AMP-responsive element-binding protein 3-like protein 4 [K09048]
  CREB3L2 (120601151): LOW QUALITY PROTEIN: cyclic AMP-responsive element-binding protein 3-like protein 2 [K09048]
  CREB3L1 (120606645): cyclic AMP-responsive element-binding protein 3-like protein 1 isoform X1 [K09048]
  CREB3 (120612863): cyclic AMP-responsive element-binding protein 3 isoform X1 [K09048]
  CREB3L3 (120615385): cyclic AMP-responsive element-binding protein 3-like protein 3 [K09048]
  MLXIPL (120591781): LOW QUALITY PROTEIN: carbohydrate-responsive element-binding protein [K09113]
  MLX (120611090): max-like protein X isoform X1 [K09113]
  120616057: MAX-like protein X [K09113]
  OGT (120585395): UDP-N-acetylglucosamine--peptide N-acetylglucosaminyltransferase 110 kDa subunit isoform X1 [K09667; EC 2.4.1.255]
  AGT (120592637): angiotensinogen [K09821]
  NOS3 (120601518): LOW QUALITY PROTEIN: nitric oxide synthase, endothelial [K13242; EC 1.14.13.39]
  OGA (120609167): protein O-GlcNAcase / histone acetyltransferase [K15719; EC 3.2.1.169, 2.3.1.48]
  IRS1 (120597107): insulin receptor substrate 1 [K16172]
  CRTC2 (120592226): CREB-regulated transcription coactivator 2 [K16333]
  PTPA (120601681): serine/threonine-protein phosphatase 2A activator [K17605]
  TBC1D4 (120621509): TBC1 domain family member 4 [K17902]
  PPARGC1B (120581536): peroxisome proliferator-activated receptor gamma coactivator 1-beta isoform X1 [K17962]
  PRKCE (120621691): protein kinase C epsilon type [K18050; EC 2.7.11.13]
  PRKCQ (120609009): protein kinase C theta type [K18052; EC 2.7.11.13]
  PRKCZ (120614115): protein kinase C zeta type isoform X1 [K18952; EC 2.7.11.13]
  TRIB3 (120603502): tribbles homolog 3 [K19518]
  CPT1B (120602813): carnitine O-palmitoyltransferase 1, muscle isoform [K19523; EC 2.3.1.21]
  PRKCB (120584534): protein kinase C beta type isoform X1 [K19662; EC 2.7.11.13]
